SRR9222021.asm1 (Gibbons-Lab/2021_microbiome_course_data): Histidine metabolism
Organism: an organism or community that the file does not name
21 reactions and 17 genes.
The model file names no subsystems; reactions are grouped by the subsystem or pathway that their identifiers have in BiGG, VMH, KEGG or MetaCyc, so a group may be only a fragment of its pathway.

1. Allantoate amidinohydrolase  reversible (ALLTAHr), EC 3.5.3.4
   Allantoate + H2O ⇌ (-)-Ureidoglycolate + Urea  (cytosol)

2. N-Formyl-L-glutamate amidohydrolase (NFORGLUAH), EC 3.5.1.68
   N-Formyl-L-glutamate + H2O → Formate + L-Glutamate + H+  (cytosol)

3. Histidinol-phosphate transaminase (HSTPT), EC 2.6.1.9
   L-Glutamate + 3-(Imidazol-4-yl)-2-oxopropyl phosphate → 2-Oxoglutarate + L-Histidinol phosphate  (cytosol)
   Genes: k141_128_135 or k141_65_50 or (k141_131_1 and k141_35_268) or (k141_131_1 and k141_65_50)

4. Histidinol-phosphatase (HISTP), EC 3.1.3.15
   H2O + L-Histidinol phosphate → L-Histidinol + Phosphate  (cytosol)
   Genes: k141_44_13 or k141_65_49

5. Histidinol dehydrogenase, cytosol (HDH), EC 1.1.1.23
   H2O + L-Histidinol + 2 NAD+ → 3 H+ + L-Histidine + 2 NADH  (cytosol)
   Genes: k141_65_51

6. Histidase r (HISDr), EC 4.3.1.3
   L-Histidine → Ammonium + Urocanate  (cytosol)
   Genes: k141_121_16

7. Urocanase (URCN), EC 4.2.1.49
   H2O + Urocanate → 4-Imidazolone-5-propanoate  (cytosol)
   Genes: k141_121_20

8. 4 Imidazolone 5 propanoate propionase (4IZ5PPH)
   4-Imidazolone-5-propanoate + H2O → N-Formimino-L-glutamate  (cytosol)
   Genes: k141_121_18

9. N Formimino L glutamate formiminohydrolase (NFLGLNH)
   H2O + N-Formimino-L-glutamate → Formamide + L-Glutamate  (cytosol)

10. Imidazolonepropionase (IZPN), EC 3.5.2.7
   4-Imidazolone-5-propanoate + H2O → N-Formimidoyl-L-glutamate  (cytosol)
   Genes: k141_121_18

11. Formimidoyltransferase cyclodeaminase (GluForTx), EC 2.1.2.5, 4.3.1.4
   N-Formimidoyl-L-glutamate + 5,6,7,8-Tetrahydrofolate → 5-Formiminotetrahydrofolate + L-Glutamate  (cytosol)
   Genes: k141_121_19

12. Histidinol dehydrogenase (HISTD), EC 1.1.1.23
   H2O + L-Histidinol + 2 NAD+ → 3 H+ + L-Histidine + 2 NADH  (cytosol)
   Genes: k141_65_51

13. Histidinol dehydrogenase step (Histidinal forming) (HISTDa)
   L-Histidinol + NAD+ ⇌ H+ + L-histidinal + NADH  (cytosol)
   Genes: k141_65_51

14. Histidinol dehydrogenase (histidine forming) (HISTDb)
   H2O + L-histidinal + NAD+ → 2 H+ + L-Histidine + NADH  (cytosol)
   Genes: k141_65_51

15. Phosphoribosylpyrophosphate synthetase (PRPPS), EC 2.7.6.1
   ATP + Alpha-D-Ribose 5-phosphate ⇌ AMP + H+ + 5-Phospho-alpha-D-ribose 1-diphosphate  (cytosol)
   Genes: k141_116_57

16. ATP phosphoribosyltransferase (ATPPRT), EC 2.4.2.17
   ATP + 5-Phospho-alpha-D-ribose 1-diphosphate → Diphosphate + 1-(5-Phosphoribosyl)-ATP  (cytosol)
   Genes: k141_65_52

17. Phosphoribosyl-ATP pyrophosphatase (PRATPP), EC 3.6.1.31
   H2O + 1-(5-Phosphoribosyl)-ATP → H+ + Diphosphate + 1-(5-Phosphoribosyl)-AMP  (cytosol)
   Genes: k141_131_4 or k141_131_77 or k141_65_51

18. Phosphoribosyl-AMP cyclohydrolase (PRAMPC), EC 3.5.4.19
   H2O + 1-(5-Phosphoribosyl)-AMP → 1-(5-Phosphoribosyl)-5-[(5-phosphoribosylamino)methylideneamino]imidazole-4-carboxamide  (cytosol)
   Genes: k141_131_4 or k141_65_51

19. 1-(5-phosphoribosyl)-5-[(5-phosphoribosylamino)methylideneamino)imidazole-4-carboxamide isomerase (PRMICI), EC 5.3.1.16
   1-(5-Phosphoribosyl)-5-[(5-phosphoribosylamino)methylideneamino]imidazole-4-carboxamide ⇌ 5-[(5-phospho-1-deoxyribulos-1-ylamino)methylideneamino]-1-(5-phosphoribosyl)imidazole-4-carboxamide  (cytosol)
   Genes: k141_131_2

20. Imidazole-glycerol-3-phosphate synthase (IG3PS), EC 2.4.2.-, 4.1.3.-
   L-Glutamine + 5-[(5-phospho-1-deoxyribulos-1-ylamino)methylideneamino]-1-(5-phosphoribosyl)imidazole-4-carboxamide → 5-Amino-1-(5-Phospho-D-ribosyl)imidazole-4-carboxamide + D-erythro-1-(Imidazol-4-yl)glycerol 3-phosphate + L-Glutamate + H+  (cytosol)
   Genes: k141_131_1 or k141_131_3 or (k141_131_1 and k141_131_3)

21. Imidazoleglycerol-phosphate dehydratase (IGPDH), EC 4.2.1.19
   D-erythro-1-(Imidazol-4-yl)glycerol 3-phosphate → H2O + 3-(Imidazol-4-yl)-2-oxopropyl phosphate  (cytosol)
   Genes: k141_65_49

Genes: k141_121_18, k141_65_52, k141_121_19, k141_65_51, k141_121_16, k141_44_13, k141_65_49, k141_128_135, k141_65_50, k141_131_1, k141_35_268, k141_131_3, k141_131_4, k141_131_77, k141_131_2, k141_116_57, k141_121_20